Transport in Hungatella hathewayi DSM 13479 (part 2 of 2)
Subsystem of . (ModelSEED/MicrobiomeNotebooks), a genome-scale metabolic model of Hungatella hathewayi DSM 13479. It holds 144 reactions and 424 genes.
The model file names no subsystems; reactions are grouped by the subsystem or pathway that their identifiers have in BiGG, VMH, KEGG or MetaCyc, so a group may be only a fragment of its pathway.

reaction | equation | compartment | EC | gene rule | PMID
rxn05549_c0: monosaccharide-transporting ATPase | H2O [cytosol] + ATP [cytosol] + Thyminose [extracellular] → ADP [cytosol] + Phosphate [cytosol] + H+ [cytosol] + Thyminose [cytosol] | several | 3.6.3.17 | AJJCMD_02775 or AJJCMD_17190 | -
rxn05170_c0: Maltose-ABC transport | H2O [cytosol] + ATP [cytosol] + Maltose [extracellular] → ADP [cytosol] + Phosphate [cytosol] + H+ [cytosol] + Maltose [cytosol] | several | 3.6.3.18, 3.6.3.19, 3.A.1.1.- | ((AJJCMD_00730 or AJJCMD_11995 or AJJCMD_18570) and (AJJCMD_07215 or AJJCMD_18565 or AJJCMD_25335) and (AJJCMD_02080 or AJJCMD_28565) and AJJCMD_00720) or ((AJJCMD_08055 or AJJCMD_28560 or AJJCMD_30140) and (AJJCMD_08050 or AJJCMD_11990 or AJJCMD_18575) and AJJCMD_08045) or ((AJJCMD_00330 or AJJCMD_00470 or AJJCMD_00680 or AJJCMD_01960 or AJJCMD_02050 or AJJCMD_02300 or AJJCMD_03290 or AJJCMD_03470 or AJJCMD_06035 or AJJCMD_07455 or AJJCMD_08570 or AJJCMD_08895 or AJJCMD_09990 or AJJCMD_10455 or AJJCMD_10600 or AJJCMD_12205 or AJJCMD_12885 or AJJCMD_14335 or AJJCMD_16645 or AJJCMD_16790 or AJJCMD_17060 or AJJCMD_17090 or AJJCMD_17585 or AJJCMD_18320 or AJJCMD_18705 or AJJCMD_19215 or AJJCMD_20550 or AJJCMD_20870 or AJJCMD_21470 or AJJCMD_21780 or AJJCMD_21810 or AJJCMD_22060 or AJJCMD_22155 or AJJCMD_22240 or AJJCMD_23200 or AJJCMD_23745 or AJJCMD_24260 or AJJCMD_25070 or AJJCMD_25445 or AJJCMD_26180 or AJJCMD_27295 or AJJCMD_27450 or AJJCMD_27970 or AJJCMD_28335 or AJJCMD_29495 or AJJCMD_29665 or AJJCMD_29955 or AJJCMD_31500 or AJJCMD_31560) and (AJJCMD_00160 or AJJCMD_00305 or AJJCMD_00420 or AJJCMD_00475 or AJJCMD_00685 or AJJCMD_01965 or AJJCMD_02085 or AJJCMD_02955 or AJJCMD_03245 or AJJCMD_03295 or AJJCMD_03475 or AJJCMD_06040 or AJJCMD_06160 or AJJCMD_07225 or AJJCMD_08575 or AJJCMD_08900 or AJJCMD_10605 or AJJCMD_12210 or AJJCMD_12890 or AJJCMD_13485 or AJJCMD_14340 or AJJCMD_16640 or AJJCMD_16785 or AJJCMD_17055 or AJJCMD_17235 or AJJCMD_17580 or AJJCMD_18315 or AJJCMD_19210 or AJJCMD_20865 or AJJCMD_21085 or AJJCMD_21465 or AJJCMD_21775 or AJJCMD_21805 or AJJCMD_22055 or AJJCMD_22150 or AJJCMD_22235 or AJJCMD_22360 or AJJCMD_23195 or AJJCMD_23740 or AJJCMD_23860 or AJJCMD_23915 or AJJCMD_24035 or AJJCMD_24435 or AJJCMD_25325 or AJJCMD_26285 or AJJCMD_27290 or AJJCMD_27965 or AJJCMD_28035 or AJJCMD_28155 or AJJCMD_28330 or AJJCMD_29050 or AJJCMD_29490 or AJJCMD_29660 or AJJCMD_29810 or AJJCMD_29950 or AJJCMD_31555) and AJJCMD_00675) | -
rxn05594_c0: Isethionate transport via ABC system | H2O [cytosol] + ATP [cytosol] + Isethionate [extracellular] → ADP [cytosol] + Phosphate [cytosol] + H+ [cytosol] + Isethionate [cytosol] | several | - | AJJCMD_08290 or AJJCMD_08460 or AJJCMD_15340 | -
rxn05512_c0: butanesulfonate transport via ABC system | H2O [cytosol] + ATP [cytosol] + butanesulfonate [extracellular] → ADP [cytosol] + Phosphate [cytosol] + H+ [cytosol] + butanesulfonate [cytosol] | several | - | AJJCMD_08290 or AJJCMD_08460 or AJJCMD_15340 | -
rxn05312_c0: Inorganic phosphate transporter | Phosphate [cytosol] + H+ [cytosol] → Phosphate [extracellular] + H+ [extracellular] | several | 2.A.20.-.- | AJJCMD_21345 | -
rxn12851_c0: Gly-Try ABC transporters | H2O [cytosol] + ATP [cytosol] + Gly-Tyr [extracellular] → ADP [cytosol] + Phosphate [cytosol] + H+ [cytosol] + Gly-Tyr [cytosol] | several | 3.A.1.5.- | (AJJCMD_12420 or AJJCMD_19005 or AJJCMD_22530 or AJJCMD_26950 or AJJCMD_28720 or AJJCMD_29860) and AJJCMD_26940 and AJJCMD_23675 | -
rxn05209_c0: Proton sodium antiport | H+ [cytosol] + Na+ [extracellular] ⇌ H+ [extracellular] + Na+ [cytosol] | several | - | AJJCMD_13605 or AJJCMD_25845 or AJJCMD_08650 or AJJCMD_28495 or AJJCMD_28545 | -
rxn05579_c0: Glycine betaine transport via proton symport, reversible | H+ [extracellular] + BET [extracellular] ⇌ H+ [cytosol] + BET [cytosol] | several | 2.A.1.6.- | AJJCMD_27165 | -
rxn05618_c0: manganese transport in via proton symport | Mn2+ [extracellular] + H+ [extracellular] → Mn2+ [cytosol] + H+ [cytosol] | several | 2.A.55.-.- | AJJCMD_30310 | -
rxn05613_c0: L-methionine S-oxide transport via ABC system | H2O [cytosol] + ATP [cytosol] + L-Methionine S-oxide [extracellular] → ADP [cytosol] + Phosphate [cytosol] + H+ [cytosol] + L-Methionine S-oxide [cytosol] | several | - | AJJCMD_12815 and AJJCMD_12820 | -
rxn05544_c0: oligopeptide-transporting ATPase | H2O [cytosol] + ATP [cytosol] + Ala-Leu [extracellular] → ADP [cytosol] + Phosphate [cytosol] + H+ [cytosol] + Ala-Leu [cytosol] | several | 3.6.3.23, 3.A.1.5.- | (AJJCMD_12420 or AJJCMD_19005 or AJJCMD_22530 or AJJCMD_26950 or AJJCMD_28720 or AJJCMD_29860) and AJJCMD_26940 and AJJCMD_23675 | -
rxn05599_c0: cysteate transport via ABC system | H2O [cytosol] + ATP [cytosol] + L-Cysteate [extracellular] → ADP [cytosol] + Phosphate [cytosol] + H+ [cytosol] + L-Cysteate [cytosol] | several | - | AJJCMD_08290 or AJJCMD_08460 or AJJCMD_15340 | -
rxn05537_c0: oligopeptide-transporting ATPase | H2O [cytosol] + ATP [cytosol] + gly-asp-L [extracellular] → ADP [cytosol] + Phosphate [cytosol] + H+ [cytosol] + gly-asp-L [cytosol] | several | 3.6.3.23 | (AJJCMD_12420 or AJJCMD_19005 or AJJCMD_22530 or AJJCMD_26950 or AJJCMD_28720 or AJJCMD_29860) and AJJCMD_26940 and AJJCMD_23675 | -
rxn05226_c0: D-glucose transport via PEP:Pyr PTS | D-Glucose [extracellular] + Phosphoenolpyruvate [cytosol] → Pyruvate [cytosol] + D-glucose-6-phosphate [cytosol] | several | - | AJJCMD_13185 and AJJCMD_10210 and (AJJCMD_10205 or AJJCMD_11650 or AJJCMD_21250) | -
rxn05313_c0: phosphate transport in/out via three Na+ symporter | Phosphate [extracellular] + 3 Na+ [extracellular] → Phosphate [cytosol] + 3 Na+ [cytosol] | several | 2.A.58.-.- | AJJCMD_06745 or AJJCMD_15575 or AJJCMD_31255 | -
rxn05620_c0: MOPS transport via ABC system | H2O [cytosol] + ATP [cytosol] + MOPS [extracellular] → ADP [cytosol] + Phosphate [cytosol] + H+ [cytosol] + MOPS [cytosol] | several | - | AJJCMD_08290 or AJJCMD_08460 or AJJCMD_15340 | -
rxn05201_c0: Hypoxanthine ion-coupled transport | H+ [extracellular] + HYXN [extracellular] ⇌ H+ [cytosol] + HYXN [cytosol] | several | - | AJJCMD_28800 | -
rxn05656_c0: sulfoacetate transport via ABC system | H2O [cytosol] + ATP [cytosol] + Sulfoacetate [extracellular] → ADP [cytosol] + Phosphate [cytosol] + H+ [cytosol] + Sulfoacetate [cytosol] | several | - | AJJCMD_08290 or AJJCMD_08460 or AJJCMD_15340 | -
rxn05538_c0: Dipeptide transport via ABC system (gly-pro-L) | H2O [cytosol] + ATP [cytosol] + gly-pro-L [extracellular] → ADP [cytosol] + Phosphate [cytosol] + H+ [cytosol] + gly-pro-L [cytosol] | several | 3.A.1.5.- | (AJJCMD_12420 or AJJCMD_19005 or AJJCMD_22530 or AJJCMD_26950 or AJJCMD_28720 or AJJCMD_29860) and AJJCMD_26940 and AJJCMD_23675 | -
rxn05616_c0: magnesium transport in/out via permease (no H+) | Mg [cytosol] ⇌ Mg [extracellular] | several | 1.A.35.-.- | AJJCMD_04845 or AJJCMD_11515 or AJJCMD_04845 or AJJCMD_10530 | -
rxn05651_c0: sulfate transport in via proton symport | Sulfate [extracellular] + H+ [extracellular] ⇌ Sulfate [cytosol] + H+ [cytosol] | several | 2.A.53.-.- | AJJCMD_23960 | -
rxn12849_c0: Gly-Leu ABC transporters | H2O [cytosol] + ATP [cytosol] + Gly-Leu [extracellular] → ADP [cytosol] + Phosphate [cytosol] + H+ [cytosol] + Gly-Leu [cytosol] | several | 3.A.1.5.- | (AJJCMD_12420 or AJJCMD_19005 or AJJCMD_22530 or AJJCMD_26950 or AJJCMD_28720 or AJJCMD_29860) and AJJCMD_26940 and AJJCMD_23675 | -
rxn05179_c0: nonpolar-amino-acid-transporting ATPase | H2O [cytosol] + ATP [cytosol] + L-Isoleucine [extracellular] → ADP [cytosol] + Phosphate [cytosol] + H+ [cytosol] + L-Isoleucine [cytosol] | several | 3.6.3.22 | AJJCMD_15200 and AJJCMD_15195 and AJJCMD_15210 and AJJCMD_20900 and AJJCMD_15190 and AJJCMD_15205 and (AJJCMD_02865 or AJJCMD_17185 or AJJCMD_24280) | -
rxn05223_c0: Biotin ABC transporter | H2O [cytosol] + ATP [cytosol] + BIOT [extracellular] → ADP [cytosol] + Phosphate [cytosol] + H+ [cytosol] + BIOT [cytosol] | several | - | AJJCMD_14750 or AJJCMD_31530 | -
rxn05187_c0: Vitamin ABC transport | H2O [cytosol] + ATP [cytosol] + Vitamin B12 [extracellular] → ADP [cytosol] + Phosphate [cytosol] + H+ [cytosol] + Vitamin B12 [cytosol] | several | - | AJJCMD_11535 | -
rxn05534_c0: Dipeptide transport via ABC system (gly-glu) | H2O [cytosol] + ATP [cytosol] + gly-glu-L [extracellular] → ADP [cytosol] + Phosphate [cytosol] + H+ [cytosol] + gly-glu-L [cytosol] | several | - | (AJJCMD_12420 or AJJCMD_19005 or AJJCMD_22530 or AJJCMD_26950 or AJJCMD_28720 or AJJCMD_29860) and AJJCMD_26940 and AJJCMD_23675 | -
rxn05621_c0: methanesulfonate transport via ABC system | H2O [cytosol] + ATP [cytosol] + methanesulfonate [extracellular] → ADP [cytosol] + Phosphate [cytosol] + H+ [cytosol] + methanesulfonate [cytosol] | several | - | AJJCMD_08290 or AJJCMD_08460 or AJJCMD_15340 | -
rxn05540_c0: oligopeptide-transporting ATPase | H2O [cytosol] + ATP [cytosol] + Ala-Gln [extracellular] → ADP [cytosol] + Phosphate [cytosol] + H+ [cytosol] + Ala-Gln [cytosol] | several | 3.6.3.23, 3.A.1.5.- | (AJJCMD_12420 or AJJCMD_19005 or AJJCMD_22530 or AJJCMD_26950 or AJJCMD_28720 or AJJCMD_29860) and AJJCMD_26940 and AJJCMD_23675 | -
rxn05197_c0: Uracil permease | H+ [extracellular] + Uracil [extracellular] ⇌ H+ [cytosol] + Uracil [cytosol] | several | 2.A.40.-.- | AJJCMD_08100 or AJJCMD_13915 or AJJCMD_02665 or AJJCMD_13915 | -
rxn05155_c0: ATP phosphohydrolase (polar-amino-acid-importing) | H2O [cytosol] + ATP [cytosol] + L-Glutamine [extracellular] → ADP [cytosol] + Phosphate [cytosol] + L-Glutamine [cytosol] + H+ [cytosol] | several | 3.6.3.21, 7.4.2.1 | AJJCMD_29985 | -
rxn05536_c0: Dipeptide transport via ABC system (met-ala) | H2O [cytosol] + ATP [cytosol] + met-L-ala-L [extracellular] → ADP [cytosol] + Phosphate [cytosol] + H+ [cytosol] + met-L-ala-L [cytosol] | several | 3.A.1.5.- | (AJJCMD_12420 or AJJCMD_19005 or AJJCMD_22530 or AJJCMD_26950 or AJJCMD_28720 or AJJCMD_29860) and AJJCMD_26940 and AJJCMD_23675 | -
rxn05168_c0: nonpolar-amino-acid-transporting ATPase | H2O [cytosol] + ATP [cytosol] + L-Valine [extracellular] → ADP [cytosol] + Phosphate [cytosol] + H+ [cytosol] + L-Valine [cytosol] | several | 3.6.3.22 | AJJCMD_15200 and AJJCMD_15195 and AJJCMD_15210 and AJJCMD_20900 and AJJCMD_15190 and AJJCMD_15205 and (AJJCMD_02865 or AJJCMD_17185 or AJJCMD_24280) | -
rxn05546_c0: Dipeptide transport via ABC system (gly-asn) | H2O [cytosol] + ATP [cytosol] + gly-asn-L [extracellular] → ADP [cytosol] + Phosphate [cytosol] + H+ [cytosol] + gly-asn-L [cytosol] | several | 3.A.1.5.- | (AJJCMD_12420 or AJJCMD_19005 or AJJCMD_22530 or AJJCMD_26950 or AJJCMD_28720 or AJJCMD_29860) and AJJCMD_26940 and AJJCMD_23675 | -
rxn05206_c0: Potassium uptake | K+ [cytosol] → K+ [extracellular] | several | 1.A.1.-.- | AJJCMD_28100 | -
rxn05543_c0: oligopeptide-transporting ATPase | H2O [cytosol] + ATP [cytosol] + Ala-His [extracellular] → ADP [cytosol] + Phosphate [cytosol] + H+ [cytosol] + Ala-His [cytosol] | several | 3.6.3.23, 3.A.1.5.- | (AJJCMD_12420 or AJJCMD_19005 or AJJCMD_22530 or AJJCMD_26950 or AJJCMD_28720 or AJJCMD_29860) and AJJCMD_26940 and AJJCMD_23675 | -
rxn05305_c0: L-lysine transport out via proton antiport reversible | L-Lysine [cytosol] + H+ [extracellular] → L-Lysine [extracellular] + H+ [cytosol] | several | - | AJJCMD_24005 | -
rxn05147_c0: D-Glucose-ABC transport | H2O [cytosol] + ATP [cytosol] + D-Glucose [extracellular] → ADP [cytosol] + Phosphate [cytosol] + D-Glucose [cytosol] + H+ [cytosol] | several | 7.5.2.- | AJJCMD_00675 | -
rxn08070_c0: Adenosylcobalamin transport via ABC system (periplasm) | H2O [cytosol] + ATP [cytosol] + Calomide [extracellular] → ADP [cytosol] + Phosphate [cytosol] + H+ [cytosol] + Calomide [cytosol] | several | 3.6.3.33 | AJJCMD_11535 | -
rxn08098_c0: D-alanyl-D-alanine (DalaDala) transport via ABC system (periplasm) | H2O [cytosol] + ATP [cytosol] + Ala-Ala [extracellular] → ADP [cytosol] + Phosphate [cytosol] + H+ [cytosol] + Ala-Ala [cytosol] | several | 3.6.3.23 | (AJJCMD_09040 or AJJCMD_16610 or AJJCMD_23670) and AJJCMD_28715 and AJJCMD_23675 and (AJJCMD_09045 or AJJCMD_16605 or AJJCMD_22545 or AJJCMD_28710) and AJJCMD_15590 and (AJJCMD_18995 or AJJCMD_23665 or AJJCMD_26450) | -
rxn08048_c0: N-acetylmuramate transport via PEP:Pyr PTS (periplasm) | Phosphoenolpyruvate [cytosol] + N-Acetylmuramate [extracellular] → Pyruvate [cytosol] + MurNAc 6-phosphate [cytosol] | several | - | AJJCMD_29435 and AJJCMD_29435 | -
rxn08762_c0: K(+)-importing ATPase | H2O [cytosol] + ATP [cytosol] + K+ [extracellular] → ADP [cytosol] + Phosphate [cytosol] + H+ [cytosol] + K+ [cytosol] | several | 3.6.3.10, 3.6.3.12, 7.2.2.d | (AJJCMD_03560 or AJJCMD_17820) and (AJJCMD_03555 or AJJCMD_17825) and (AJJCMD_03570 or AJJCMD_17815) | -
rxn08192_c0: Cob(1)alamin transport via ABC system (periplasm) | H2O [cytosol] + ATP [cytosol] + Cbl [extracellular] → ADP [cytosol] + Phosphate [cytosol] + H+ [cytosol] + Cbl [cytosol] | several | 3.6.3.33 | AJJCMD_11535 | -
rxn08869_c0: maltohexaose transport via ABC system (periplasm) | H2O [cytosol] + ATP [cytosol] + Maltohexaose [extracellular] → ADP [cytosol] + Phosphate [cytosol] + H+ [cytosol] + Maltohexaose [cytosol] | several | - | (AJJCMD_00730 or AJJCMD_11995 or AJJCMD_18570) and (AJJCMD_07215 or AJJCMD_18565 or AJJCMD_25335) and (AJJCMD_02080 or AJJCMD_28565) and AJJCMD_00720 | -
rxn08734_c0: hydrogenase (ubiquinone-8: 2 protons) (periplasm) | 2 H+ [cytosol] + H2 [cytosol] + Ubiquinone-8 [cytosol] → 2 H+ [extracellular] + Ubiquinol-8 [cytosol] | several | 1.18.99.1 | AJJCMD_13645 | -
rxn08233_c0: Chloride/proton antiport | H+ [cytosol] + 2 Cl- [extracellular] ⇌ H+ [extracellular] + 2 Cl- [cytosol] | several | - | AJJCMD_22915 | -
rxn08715_c0: Mercury (Hg+2) ABC transporter (periplasm) | H2O [cytosol] + ATP [cytosol] + Hg2+ [cytosol] → ADP [cytosol] + Phosphate [cytosol] + H+ [cytosol] + Hg2+ [extracellular] | several | - | AJJCMD_10340 or AJJCMD_13345 or AJJCMD_13775 or AJJCMD_21005 | -
rxa45615_c0: rxa45615_c | 2 H+ [cytosol] + 3 Na+ [cytosol] + 2 Reducedferredoxin [cytosol] + Methanophenazine [cytosol] ⇌ 2 H+ [extracellular] + 3 Na+ [extracellular] + 2 Oxidizedferredoxin [cytosol] + Dihydromethanophenazine [cytosol] | several | - | AJJCMD_18800 or AJJCMD_18805 or AJJCMD_18815 or AJJCMD_18795 or AJJCMD_18790 or AJJCMD_18810 | -
rxn05319_c0: H2Ot5 | H2O [extracellular] ⇌ H2O [cytosol] | several | - | - | -
rxn05730_c0: Tetrathionate transport in via proton symport | H+ [extracellular] + Tetrathionate [extracellular] ⇌ H+ [cytosol] + Tetrathionate [cytosol] | several | - | - | -
rxn05488_c0: acetate reversible transport via proton symport | Acetate [extracellular] + H+ [extracellular] ⇌ Acetate [cytosol] + H+ [cytosol] | several | 2.A.1.13.- | - | -
rxn05559_c0: formate transport in via proton symport | Formate [extracellular] + H+ [extracellular] ⇌ Formate [cytosol] + H+ [cytosol] | several | - | - | -
rxn05195_c0: ATP phosphohydrolase (ferric-ion-transporting) | H2O [cytosol] + ATP [cytosol] + fe3 [extracellular] → ADP [cytosol] + Phosphate [cytosol] + H+ [cytosol] + fe3 [cytosol] | several | 3.6.3.30, 7.2.2.e | - | -
rxn05468_c0: O2 transport via diffusion | O2 [extracellular] → O2 [cytosol] | several | - | - | -
rxn10570_c0: Methanol diffusion | Methanol [extracellular] ⇌ Methanol [cytosol] | several | - | - | -
rxn05467_c0: CO2 transporter via diffusion | CO2 [extracellular] ⇌ CO2 [cytosol] | several | - | - | -
rxn08428_c0: ethanol transport via diffusion (extracellular to periplasm) | Ethanol [cytosol] ⇌ Ethanol [extracellular] | several | - | - | -
rxn39175_c0: TrnRxn_cpd03662 | n-Butanol [cytosol] ⇌ n-Butanol [extracellular] | several | - | - | -
rxn08032_c0: acetaldehyde transport via diffusion (extracellular to periplasm) | Acetaldehyde [cytosol] ⇌ Acetaldehyde [extracellular] | several | - | - | -
rxn08691_c0: hydrogen transport via diffusion (extracellular to periplasm) | H2 [cytosol] ⇌ H2 [extracellular] | several | - | - | -
rxn08350_c0: D-lactate transport via proton symport (periplasm) | H+ [extracellular] + D-Lactate [extracellular] ⇌ H+ [cytosol] + D-Lactate [cytosol] | several | - | - | -
rxn07919_c0: (R)-Propane-1,2-diol transport via diffusion (extracellular to periplasm) | (R)-1,2-Propanediol [cytosol] ⇌ (R)-1,2-Propanediol [extracellular] | several | - | - | -
rxn08689_c0: h2s transport (periplasm) | H2S [cytosol] ⇌ H2S [extracellular] | several | - | - | -
rxn09260_c0: sulfite transport via diffusion (extracellular to periplasm) | Sulfite [cytosol] ⇌ Sulfite [extracellular] | several | - | - | -
rxn09330_c0: thiosulfate transport via diffusion (extracellular to periplasm) | H2S2O3 [cytosol] ⇌ H2S2O3 [extracellular] | several | - | - | -
rxn10481_c0: Copper transport via ABC system | H2O [cytosol] + ATP [cytosol] + Cu2+ [extracellular] → ADP [cytosol] + Phosphate [cytosol] + Cu2+ [cytosol] + H+ [cytosol] | several | - | AJJCMD_10340 or AJJCMD_13345 or AJJCMD_13775 or AJJCMD_21005 | -
rxn05528_c0: Copper-transporting ATPase | H2O [cytosol] + ATP [cytosol] + Cu2+ [cytosol] → ADP [cytosol] + Phosphate [cytosol] + Cu2+ [extracellular] + H+ [cytosol] | several | 3.6.3.-, 3.6.3.4, 3.A.3.-.- | AJJCMD_10340 or AJJCMD_13345 or AJJCMD_13775 or AJJCMD_21005 | -
rxn05555_c0: iron (II) transport via ABC system | H2O [cytosol] + ATP [cytosol] + Fe2+ [extracellular] → ADP [cytosol] + Phosphate [cytosol] + H+ [cytosol] + Fe2+ [cytosol] | several | - | AJJCMD_05655 or AJJCMD_06540 or AJJCMD_12245 | -
rxn08475_c0: iron (II) transport via diffusion (extracellular to periplasm) | Fe2+ [cytosol] ⇌ Fe2+ [extracellular] | several | - | AJJCMD_05655 or AJJCMD_06540 or AJJCMD_12245 or AJJCMD_05315 or AJJCMD_05655 or AJJCMD_05995 or AJJCMD_06540 or AJJCMD_12245 | -
rxn05166_c0: Cobalt-ABC transport | H2O [cytosol] + ATP [cytosol] + Co2+ [extracellular] → ADP [cytosol] + Phosphate [cytosol] + H+ [cytosol] + Co2+ [cytosol] | several | - | AJJCMD_29925 and AJJCMD_29920 and AJJCMD_29915 | -
rxn08241_c0: cobalt (Co+2) transport via diffusion (extracellular to periplasm) | Co2+ [cytosol] ⇌ Co2+ [extracellular] | several | - | AJJCMD_04845 or AJJCMD_10530 | -
rxn05160_c0: monosaccharide-transporting ATPase | H2O [cytosol] + ATP [cytosol] + D-Ribose [extracellular] → ADP [cytosol] + Phosphate [cytosol] + H+ [cytosol] + D-Ribose [cytosol] | several | 3.6.3.17 | (AJJCMD_02775 or AJJCMD_17190) and AJJCMD_02780 | -
rxn05644_c0: D-ribose transport out via ABC system | H2O [cytosol] + ATP [cytosol] + D-Ribose [cytosol] → ADP [cytosol] + Phosphate [cytosol] + H+ [cytosol] + D-Ribose [extracellular] | several | 3.A.1.2.- | AJJCMD_02775 or AJJCMD_17190 | -
rxn14419_c0: cytochrome-bd oxidase (2 protons translocated) | 0.5 O2 [cytosol] + 4 H+ [cytosol] + cytochrome-bd-red [cytosol] → H2O [cytosol] + 2 H+ [extracellular] + cytochrome-bd-ox [cytosol] | several | - | AJJCMD_30670 | -
rxn14418_c0: cytochrome-bd reductase (ubiquinol: 2 protons) | Ubiquinol-8 [cytosol] + cytochrome-bd-ox [cytosol] → 2 H+ [extracellular] + Ubiquinone-8 [cytosol] + cytochrome-bd-red [cytosol] | several | - | AJJCMD_30670 | -
rxn14420_c0: cytochrome-bd reductase (menaquinol: 2 protons) | Menaquinol 8 [cytosol] + cytochrome-bd-ox [cytosol] → 2 H+ [extracellular] + Menaquinone 8 [cytosol] + cytochrome-bd-red [cytosol] | several | - | AJJCMD_30670 | -